Listeria_grayi_DSM_20601 (opencobra/cobratoolbox): Butanoate metabolism
Organism: Listeria grayi DSM 20601
4 reactions and 2 genes.

- H+ + (S)-2-Acetolactate => CO2 + (R)-Acetoin in the cytosol. acetolactate decarboxylase (EC 4.1.1.5), encoded by 525367.9.peg.1661.
- CoA + NAD+ + (R)-Acetoin <=> H+ + Acetyl-CoA + NADH + acetaldehyde in the cytosol. acetoin dehydrogenase complex, no gene assigned.
- H2O + NAD+ + Succinic semialdehyde <=> 2 H+ + NADH + Succinate in the cytosol. succinate-semialdehyde dehydrogenase (NAD), reversible, encoded by 525367.9.peg.935.
- NADP+ + H2O + Succinic semialdehyde <=> 2 H+ + NADPH + Succinate in the cytosol. succinate-semialdehyde dehydrogenase (NADP), reversible, encoded by 525367.9.peg.935.